Alanine, aspartate and glutamate metabolism in Coxiella burnetii CbuK_Q154
Subsystem of 434924.5 (emmamglass/PATHGENN), a genome-scale metabolic model of Coxiella burnetii CbuK_Q154. It holds 17 reactions and 21 genes.
The model file names no subsystems; reactions are grouped by the subsystem or pathway that their identifiers have in BiGG, VMH, KEGG or MetaCyc, so a group may be only a fragment of its pathway.
The model names genes by KEGG entries, such as cbd:CBUD_1292. These are probably homologs, not this organism's own genes.

- 4-Oxobutanoate + H2O + NADP ⇌ Succinate + NADPH + 2 H+ in the cytosol. Succinate-Semialdehyde Dehydrogenase (Nad(P)+) (EC 1.2.1.16, 1.2.1.79), encoded by cbd:CBUD_1292 or cbu:CBU_1204.
- H2O + NAD + 4-Oxobutanoate ⇌ NADH + Succinate + 2 H+ in the cytosol. Succinate-semialdehyde dehydrogenase (EC 1.2.1.16, 1.2.1.24), encoded by cbd:CBUD_1292 or cbu:CBU_1204.
- 2-Oxosuccinamate + H2O ⇌ NH3 + Oxaloacetate in the cytosol. 2-Oxosuccinamate amidohydrolase (EC 3.5.1.-, 3.5.1.3), encoded by hgn:E6W36_08880.
- 2-Oxoglutarate + L-Aspartate ⇌ L-Glutamate + Oxaloacetate in the cytosol. 2-oxoglutarate-glutamate aminotransferase (EC 2.6.1.1), encoded by cbd:CBUD_1545.
- D-fructose-6-phosphate + L-Glutamine ⇌ D-Glucosamine phosphate + L-Glutamate in the cytosol. Glucosamine--Fructose-6-Phosphate Aminotransferase (Isomerizing) (EC 2.6.1.16), encoded by cbc:CbuK_0080 or ade:Adeh_3959 or red:roselon_00100.
- H2O + NAD + L-Glutamate ⇌ NADH + NH3 + 2-Oxoglutarate + H+ in the cytosol. L-Glutamate:NAD+ oxidoreductase (deaminating) (EC 1.4.1.2, 1.4.1.3, 1.4.1.4), encoded by cbc:CbuK_1086.
- 2-Oxoglutaramate + H2O ⇌ NH3 + 2-Oxoglutarate in the cytosol. 2-Oxoglutaramate amidohydrolase (EC 3.5.1.-, 3.5.1.111, 3.5.1.3), encoded by hgn:E6W36_08880.
- NADP + 2 L-Glutamate ⇌ NADPH + 2-Oxoglutarate + L-Glutamine + H+ in the cytosol. GOGAT (EC 1.4.1.13), encoded by dun:FDZ78_13835.
- H2O + NADP + L-Glutamate ⇌ NADPH + NH3 + 2-Oxoglutarate + H+ in the cytosol. Glutamate Dehydrogenase 2 (EC 1.4.1.3, 1.4.1.4), encoded by dun:FDZ78_13835.
- H2O + L-Glutamine → NH3 + L-Glutamate in the cytosol. GLUN (EC 3.5.1.2, 3.5.1.38, 6.3.5.4), encoded by cbc:CbuK_1145 or cbc:CbuK_1146 or haxi:HAALTHF_04080n or mcg:GL4_1600.
- ATP + NH3 + L-Glutamate → ADP + Phosphate + L-Glutamine + H+ in the cytosol. Glutamate-Ammonia Ligase (EC 6.3.1.2), encoded by cbu:CBU_0503.
- H2O + ATP + L-Aspartate + L-Glutamine → PPi + AMP + L-Glutamate + 2 H+ + L-Asparagine in the cytosol. AS (EC 6.3.5.4), encoded by cbc:CbuK_0708 or cbc:CbuK_0699.
- 2 H2O + NADP + 1-Pyrroline-5-carboxylate ⇌ NADPH + L-Glutamate + H+ in the cytosol. (S)-1-Pyrroline-5-Carboxylate:Nadp+ Oxidoreductase (EC 1.5.1.12), encoded by cbc:CbuK_1626.
- 2 H2O + NAD + 1-Pyrroline-5-carboxylate ⇌ NADH + L-Glutamate + H+ in the cytosol. 1-Pyrroline-5-Carboxylate Dehydrogenase (EC 1.5.1.12), encoded by cbc:CbuK_1626.
- L-Asparagine + H2O → NH3 + L-Aspartate in the cytosol. ASNN (EC 3.5.1.1, 3.5.1.38), encoded by fpj:LA02_1862.
- H2O + O2 + L-Aspartate → NH3 + H2O2 + Oxaloacetate in the cytosol. L-ASPARTATE-OXIDASE-RXN (EC 1.4.3.16, 1.4.3.2), encoded by cbc:CbuK_1950.
- H2O + NAD + L-Alanine ⇌ NADH + NH3 + Pyruvate + H+ in the cytosol. L-Alanine:NAD+ oxidoreductase (deaminating) (EC 1.4.1.1), encoded by cbc:CbuK_0982 or sti:Sthe_1236.